# Metabolic pathways - Paucilactobacillus hokkaidonensis (part 3 of 4)
KEGG pathway lho01100
Organism: Paucilactobacillus hokkaidonensis (Prokaryotes > Bacteria > Bacilli > Paucilactobacillus)
The steps and any description are KEGG's general ones. This genome's genes are matched to them by orthology.
Only part of this genome's gene assignments is listed here.

Further reactions
- 2-Methoxy-6-all-trans-polyprenyl-1,4-benzoquinol <=> 5-Methoxy-2-methyl-3-(all-trans-polyprenyl)benzene-1,4-diol. S-Adenosyl-L-methionine + 2-Methoxy-6-all-trans-polyprenyl-1,4-benzoquinol <=> S-Adenosyl-L-homocysteine + 5-Methoxy-2-methyl-3-(all-trans-polyprenyl)benzene-1,4-diol (R09737, EC 2.1.1.201). Catalysed by demethylmenaquinone methyltransferase / 2-methoxy-6-polyprenyl-1,4-benzoquinol methylase: ubiE.
- beta-D-Glucuronoside <=> D-Glucuronate. H2O + beta-D-Glucuronoside <=> D-Glucuronate + Alcohol (R01478, EC 3.2.1.31). Catalysed by beta-glucuronidase: LOOC260_120900.
- D-Xylulose <=> D-Xylulose 5-phosphate. ATP + D-Xylulose <=> ADP + D-Xylulose 5-phosphate (R01639, EC 2.7.1.17). Catalysed by xylulokinase: xylB (LOOC260_119120).
- 4-Methylbenzyl alcohol <=> p-Tolualdehyde. 4-Methylbenzyl alcohol + NAD+ <=> p-Tolualdehyde + NADH + H+ (R05282, EC 1.1.1.90). Catalysed by aryl-alcohol dehydrogenase: LOOC260_105940, LOOC260_106200, LOOC260_117590.
- 2-Methylbenzyl alcohol <=> 2-Methylbenzaldehyde. 2-Methylbenzyl alcohol + NAD+ <=> 2-Methylbenzaldehyde + NADH + H+ (R05348, EC 1.1.1.90). Catalysed by aryl-alcohol dehydrogenase: LOOC260_105940, LOOC260_106200, LOOC260_117590.
- 3-Methylbenzyl alcohol <=> 3-Methylbenzaldehyde. 3-Methylbenzyl alcohol + NAD+ <=> 3-Methylbenzaldehyde + NADH + H+ (R05347, EC 1.1.1.90). Catalysed by aryl-alcohol dehydrogenase: LOOC260_105940, LOOC260_106200, LOOC260_117590.
- (GlcA)2 (GlcNAc)1 (S)1 <=> (GlcA)1 (GlcNAc)1 (S)1. G13040 + H2O <=> G09660 + D-Glucuronate (R07818, EC 3.2.1.31). Catalysed by beta-glucuronidase: LOOC260_120900.
- (3S)-3-Hydroxyadipyl-CoA <=> 3-Oxoadipyl-CoA. (3S)-3-Hydroxyadipyl-CoA + NAD+ <=> 3-Oxoadipyl-CoA + NADH + H+ (R06941, EC 1.1.1.35). Catalysed by 3-hydroxyacyl-CoA dehydrogenase: LOOC260_119260.
- Nicotinate D-ribonucleotide <=> Deamino-NAD+. ATP + Nicotinate D-ribonucleotide <=> Diphosphate + Deamino-NAD+ (R03005, EC 2.7.7.18). Catalysed by nicotinate-nucleotide adenylyltransferase: LOOC260_109040.
- Deamino-NAD+ <=> NAD+. ATP + Deamino-NAD+ + Ammonia <=> AMP + Diphosphate + NAD+ (R00189, EC 6.3.1.5). Catalysed by NAD+ synthase: nadE (LOOC260_104310).
- Enzyme N6-(dihydrolipoyl)lysine <=> Enzyme N6-(lipoyl)lysine. Enzyme N6-(dihydrolipoyl)lysine + NAD+ <=> Enzyme N6-(lipoyl)lysine + NADH + H+ (R07618, EC 1.8.1.4). Catalysed by dihydrolipoyl dehydrogenase: pdhD.
- 4-(Cytidine 5'-diphospho)-2-C-methyl-D-erythritol <=> 2-Phospho-4-(cytidine 5'-diphospho)-2-C-methyl-D-erythritol. 4-(Cytidine 5'-diphospho)-2-C-methyl-D-erythritol + ATP <=> 2-Phospho-4-(cytidine 5'-diphospho)-2-C-methyl-D-erythritol + ADP (R05634, EC 2.7.1.148). Catalysed by 4-diphosphocytidyl-2-C-methyl-D-erythritol kinase: LOOC260_103700.
- Indoleglycerol phosphate <=> Indole. Indoleglycerol phosphate <=> Indole + D-Glyceraldehyde 3-phosphate (R02340, EC 4.2.1.20). Catalysed by tryptophan synthase alpha chain: trpA; tryptophan synthase beta chain: trpB.
- 2-Dehydropantoate <=> (R)-Pantoate. (R)-Pantoate + NADP+ <=> 2-Dehydropantoate + NADPH + H+ (R02472, EC 1.1.1.169). Catalysed by 2-dehydropantoate 2-reductase: LOOC260_104460, LOOC260_119610, panE (LOOC260_122230).
- Nitric oxide <=> Nitrous oxide. 2 Nitric oxide + 2 Ferrocytochrome c + 2 H+ <=> Nitrous oxide + 2 Ferricytochrome c + H2O (R00294, EC 1.7.2.5). Catalysed by nitric oxide reductase subunit B: LOOC260_118940.
- 5,10-Methylenetetrahydrofolate <=> 5-Methyltetrahydrofolate. 5-Methyltetrahydrofolate + NAD+ <=> 5,10-Methylenetetrahydrofolate + NADH + H+ (R07168, EC 1.5.1.54). Catalysed by methylenetetrahydrofolate reductase (NADH): LOOC260_121870.
- 2-Oxo-3-hydroxy-4-phosphobutanoate <=> O-Phospho-4-hydroxy-L-threonine. O-Phospho-4-hydroxy-L-threonine + 2-Oxoglutarate <=> 2-Oxo-3-hydroxy-4-phosphobutanoate + L-Glutamate (R05085, EC 2.6.1.52). Catalysed by phosphoserine aminotransferase: LOOC260_119640.
- Inosine <=> Hypoxanthine. Inosine + Orthophosphate <=> Hypoxanthine + alpha-D-Ribose 1-phosphate (R01863, EC 2.4.2.1). Catalysed by purine-nucleoside phosphorylase: deoD.
- Thiamin monophosphate <=> Thiamine. Thiamin monophosphate + H2O <=> Thiamine + Orthophosphate (R02135, EC 3.1.3.100). Catalysed by ribosome biogenesis GTPase / thiamine phosphate phosphatase: LOOC260_110350.
- Thiamine <=> Thiamin diphosphate. ATP + Thiamine <=> AMP + Thiamin diphosphate (R00619, EC 2.7.6.2). Catalysed by thiamine pyrophosphokinase: LOOC260_110370.
- UDP-N-acetyl-alpha-D-glucosamine <=> UDP-2-acetamido-4-dehydro-2,6-dideoxyglucose. UDP-N-acetyl-alpha-D-glucosamine <=> UDP-2-acetamido-4-dehydro-2,6-dideoxyglucose + H2O (R10266, EC 4.2.1.135). Catalysed by UDP-N-acetylglucosamine 4,6-dehydratase: LOOC260_102760.
- L-Threonine <=> 2-Oxobutanoate. L-Threonine <=> 2-Oxobutanoate + Ammonia (R00996, EC 4.3.1.19). Catalysed by threonine dehydratase: LOOC260_119580.
- Ammonia <=> L-Glutamine. ATP + L-Glutamate + Ammonia <=> ADP + Orthophosphate + L-Glutamine (R00253, EC 6.3.1.2). Catalysed by glutamine synthetase: LOOC260_109390.
- L-Tyrosine <=> 3-(4-Hydroxyphenyl)pyruvate. L-Tyrosine + 2-Oxoglutarate <=> 3-(4-Hydroxyphenyl)pyruvate + L-Glutamate (R00734, EC 2.6.1.9). Catalysed by histidinol-phosphate aminotransferase: hisC.
- L-Ribulose 5-phosphate <=> D-Xylulose 5-phosphate (R05850, EC 5.1.3.4). Catalysed by L-ribulose-5-phosphate 4-epimerase: araD (LOOC260_120480).
- D-Galacturonate <=> D-Tagaturonate (R01983, EC 5.3.1.12). Catalysed by glucuronate isomerase: LOOC260_101790, LOOC260_120930.
- L-Serine <=> Pyruvate. L-Serine <=> Pyruvate + Ammonia (R00220, EC 4.3.1.19). Catalysed by threonine dehydratase: LOOC260_119580.
- S-Adenosyl-L-methionine <=> S-Adenosyl-L-homocysteine. S-Adenosyl-L-methionine + DNA cytosine <=> S-Adenosyl-L-homocysteine + 5-Methylcytosine in DNA (R04858, EC 2.1.1.37). Catalysed by DNA (cytosine-5)-methyltransferase 1: LOOC260_118460.
- 1D-myo-Inositol 3-phosphate <=> myo-Inositol. 1D-myo-Inositol 3-phosphate + H2O <=> myo-Inositol + Orthophosphate (R01187, EC 3.1.3.25). Catalysed by myo-inositol-1(or 4)-monophosphatase: LOOC260_113420.
- Dihydrolipoylprotein <=> Lipoylprotein. Dihydrolipoylprotein + NAD+ <=> Lipoylprotein + NADH + H+ (R03815, EC 1.8.1.4). Catalysed by dihydrolipoyl dehydrogenase: pdhD.
- 1-Acyl-sn-glycerol 3-phosphate <=> Phosphatidate. Phosphatidate + CoA <=> 1-Acyl-sn-glycerol 3-phosphate + Acyl-CoA (R02241, EC 2.3.1.51). Catalysed by 1-acyl-sn-glycerol-3-phosphate acyltransferase: LOOC260_112130.
- (S)-1-Pyrroline-5-carboxylate <=> L-Proline. L-Proline + NAD+ <=> (S)-1-Pyrroline-5-carboxylate + NADH + H+ (R01248, EC 1.5.1.2). Catalysed by pyrroline-5-carboxylate reductase: LOOC260_104270.
- Phenylpyruvate <=> L-Phenylalanine. L-Phenylalanine + 2-Oxoglutarate <=> Phenylpyruvate + L-Glutamate (R00694, EC 2.6.1.9). Catalysed by histidinol-phosphate aminotransferase: hisC.
- Prephenate <=> 3-(4-Hydroxyphenyl)pyruvate. Prephenate + NAD+ <=> 3-(4-Hydroxyphenyl)pyruvate + CO2 + NADH + H+ (R01728, EC 1.3.1.12). Catalysed by prephenate dehydrogenase: LOOC260_120100.
- Succinate semialdehyde <=> Succinate. Succinate semialdehyde + NAD+ + H2O <=> Succinate + NADH + H+ (R00713, EC 1.2.1.16). Catalysed by succinate-semialdehyde dehydrogenase / glutarate-semialdehyde dehydrogenase: LOOC260_112170, LOOC260_121270.
- Succinate semialdehyde <=> Succinate. Succinate semialdehyde + NADP+ + H2O <=> Succinate + NADPH + H+ (R00714, EC 1.2.1.16, 1.2.1.79). Catalysed by succinate-semialdehyde dehydrogenase / glutarate-semialdehyde dehydrogenase: LOOC260_112170, LOOC260_121270.
- Benzyl alcohol <=> Benzaldehyde. Benzyl alcohol + NAD+ <=> Benzaldehyde + NADH + H+ (R01763, EC 1.1.1.90). Catalysed by aryl-alcohol dehydrogenase: LOOC260_105940, LOOC260_106200, LOOC260_117590.
- Phosphatidate <=> CDP-diacylglycerol. CTP + Phosphatidate <=> Diphosphate + CDP-diacylglycerol (R01799, EC 2.7.7.41). Catalysed by phosphatidate cytidylyltransferase: LOOC260_112040.
- Dihydrolipoylprotein <=> Enzyme N6-(dihydrolipoyl)lysine. Dihydrolipoylprotein + Lipoyl-carrier protein E2 <=> Glycine cleavage system H + Enzyme N6-(dihydrolipoyl)lysine (R12432, EC 2.3.1.204). Catalysed by lipoyl-[GcvH]:protein N-lipoyltransferase: LOOC260_103830.
- D-Glucose 1-phosphate <=> D-Glucose 6-phosphate (R08639, EC 5.4.2.2). Catalysed by phosphoglucomutase: pgm.
- UDP-N-acetyl-alpha-D-glucosamine <=> UDP-N-acetyl-D-mannosamine (R00420, EC 5.1.3.14). Catalysed by UDP-N-acetylglucosamine 2-epimerase (non-hydrolysing): LOOC260_106490.
- UDP-alpha-D-galactose <=> UDP-alpha-D-galactofuranose (R00505, EC 5.4.99.9). Catalysed by UDP-galactopyranose mutase: glf (LOOC260_106740).
- D-Ribose 5-phosphate <=> 5-Phospho-alpha-D-ribose 1-diphosphate. ATP + D-Ribose 5-phosphate <=> AMP + 5-Phospho-alpha-D-ribose 1-diphosphate (R01049, EC 2.7.6.1). Catalysed by ribose-phosphate pyrophosphokinase: LOOC260_103790, LOOC260_113600.
- 2-Oxoadipate <=> Glutaryl-CoA. 2-Oxoadipate + CoA + NAD+ <=> Glutaryl-CoA + CO2 + NADH + H+ (R01933, EC 1.2.1.-). Catalysed by dihydrolipoyl dehydrogenase: pdhD.
- Malonyl-[acyl-carrier protein] + Hexadecanoyl-[acp] <=> 3-Oxostearoyl-[acp]. Hexadecanoyl-[acp] + Malonyl-[acyl-carrier protein] <=> 3-Oxostearoyl-[acp] + Acyl-carrier protein + CO2 (R07762, EC 2.3.1.179). Catalysed by 3-oxoacyl-[acyl-carrier-protein] synthase II: fabF.
- 3-Oxostearoyl-[acp] <=> (3R)-3-Hydroxyoctadecanoyl-[acyl-carrier protein]. 3-Oxostearoyl-[acp] + NADPH + H+ <=> (3R)-3-Hydroxyoctadecanoyl-[acyl-carrier protein] + NADP+ (R07763, EC 1.1.1.100). Catalysed by 3-oxoacyl-[acyl-carrier protein] reductase: fabG.
- (3R)-3-Hydroxyoctadecanoyl-[acyl-carrier protein] <=> (2E)-Octadecenoyl-[acp]. (3R)-3-Hydroxyoctadecanoyl-[acyl-carrier protein] <=> (2E)-Octadecenoyl-[acp] + H2O (R07764, EC 2.3.1.-, 4.2.1.-). Catalysed by 3-hydroxyacyl-[acyl-carrier-protein] dehydratase: fabZ.
- (2E)-Octadecenoyl-[acp] <=> Octadecanoyl-[acyl-carrier protein]. (2E)-Octadecenoyl-[acp] + NADH + H+ <=> Octadecanoyl-[acyl-carrier protein] + NAD+ (R07765, EC 1.3.1.9). Catalysed by enoyl-[acyl-carrier protein] reductase I: fabI.
- Octanoic acid <=> [Lipoyl-carrier protein E2]-N6-octanoyl-L-lysine. ATP + Octanoic acid + Lipoyl-carrier protein E2 <=> [Lipoyl-carrier protein E2]-N6-octanoyl-L-lysine + AMP + Diphosphate (R12429, EC 6.3.1.20). Catalysed by lipoate---protein ligase: lplA (LOOC260_101870), LOOC260_106070, LOOC260_119990.
- Retinol <=> Retinal. Retinol + NAD+ <=> Retinal + NADH + H+ (R02124, EC 1.1.1.1). Catalysed by alcohol dehydrogenase, propanol-preferring: adh (LOOC260_107840), LOOC260_109130.
- CoA <=> Acyl-carrier protein. CoA + Apo-[acyl-carrier protein] <=> Adenosine 3',5'-bisphosphate + Acyl-carrier protein (R01625, EC 2.7.8.7). Catalysed by holo-[acyl-carrier protein] synthase: acpS (LOOC260_103960).
- Crotonoyl-CoA <=> Butanoyl-CoA. Butanoyl-CoA + NAD+ <=> Crotonoyl-CoA + NADH + H+ (R01171, EC 1.3.1.44). Catalysed by enoyl-[acyl-carrier protein] reductase / trans-2-enoyl-CoA reductase (NAD+): ter.
- Propanoyl-CoA <=> Propanoyl phosphate. Propanoyl-CoA + Orthophosphate <=> Propanoyl phosphate + CoA (R00921, EC 2.3.1.8). Catalysed by phosphate acetyltransferase: pta.
- L-Glutamate <=> L-Glutamine. L-Glutamine + H2O <=> L-Glutamate + Ammonia (R00256, EC 3.5.1.2, 6.3.5.5). Catalysed by carbamoyl-phosphate synthase large subunit: carB, LOOC260_110990; carbamoyl-phosphate synthase small subunit: carA, LOOC260_110980; phosphoribosylformylglycinamidine synthase subunit PurQ / glutaminase: LOOC260_110850.
- 2-Oxoglutaramate <=> 2-Oxoglutarate. 2-Oxoglutaramate + H2O <=> 2-Oxoglutarate + Ammonia (R00269, EC 3.5.1.3). Catalysed by omega-amidase: LOOC260_122250.
- L-Glutamate <=> D-Glutamate (R00260, EC 5.1.1.3). Catalysed by glutamate racemase: murI (LOOC260_115200).
- Glycolaldehyde <=> Glycolate. Glycolaldehyde + NAD+ + H2O <=> Glycolate + NADH + H+ (R01333, EC 1.2.1.21). Catalysed by lactaldehyde dehydrogenase / glycolaldehyde dehydrogenase: aldA (LOOC260_106210).
- Pyridoxine <=> Pyridoxine phosphate. ATP + Pyridoxine <=> ADP + Pyridoxine phosphate (R01909, EC 2.7.1.35). Catalysed by pyridoxine kinase: LOOC260_101560.
- Glycine <=> L-2-Amino-3-oxobutanoic acid. Acetyl-CoA + Glycine <=> CoA + L-2-Amino-3-oxobutanoic acid (R00371, EC 2.3.1.29). Catalysed by glycine C-acetyltransferase: kbl (LOOC260_119550).
- L-Aspartate <=> D-Aspartate (R00491, EC 5.1.1.13). Catalysed by aspartate racemase: LOOC260_121690, LOOC260_122580.
- (S)-Lactate <=> Lactoyl-CoA. Lactoyl-CoA + Propanoate <=> (S)-Lactate + Propanoyl-CoA (R01449, EC 2.8.3.1). Catalysed by propionate CoA-transferase: LOOC260_120300.
- Methylglyoxal <=> Pyruvate. Methylglyoxal + NAD+ + H2O <=> Pyruvate + NADH + H+ (R00203, EC 1.2.1.22). Catalysed by lactaldehyde dehydrogenase / glycolaldehyde dehydrogenase: aldA.
- Pyruvate <=> Acetyl phosphate. Pyruvate + Orthophosphate + Oxygen <=> Acetyl phosphate + Hydrogen peroxide + CO2 (R00207, EC 1.2.3.3). Catalysed by pyruvate oxidase: LOOC260_100180.
- Acetyl phosphate <=> Acetate. Acetyl phosphate + H2O <=> Acetate + Orthophosphate (R00317, EC 3.6.1.7). Catalysed by acylphosphatase: LOOC260_109180.
- Pyruvate <=> Acetyl-CoA. Pyruvate + CoA + NAD+ <=> Acetyl-CoA + CO2 + NADH + H+ (R00209, EC 1.2.1.104). Catalysed by pyruvate dehydrogenase E1 component subunit alpha: pdhA (LOOC260_113470); pyruvate dehydrogenase E1 component subunit beta: pdhB (LOOC260_113460); dihydrolipoyl dehydrogenase: pdhD; pyruvate dehydrogenase E2 component (dihydrolipoyllysine-residue acetyltransferase): pdhC (LOOC260_113450).
- Pyruvate <=> (S)-Lactate. (S)-Lactate + NAD+ <=> Pyruvate + NADH + H+ (R00703, EC 1.1.1.27). Catalysed by L-lactate dehydrogenase: ldhL (LOOC260_104000), hicD (LOOC260_115810), hicD (LOOC260_115820), LOOC260_116780.
- Pyruvate <=> (R)-Lactate. (R)-Lactate + NAD+ <=> Pyruvate + NADH + H+ (R00704, EC 1.1.1.28). Catalysed by D-lactate dehydrogenase: ldhD (LOOC260_112100), LOOC260_119090.
- Pyruvate <=> L-Cysteine. L-Cysteine + H2O <=> Hydrogen sulfide + Pyruvate + Ammonia (R00782, EC 4.4.1.13). Catalysed by cysteine-S-conjugate beta-lyase: metC, LOOC260_122340; cysteine-S-conjugate beta-lyase: LOOC260_101150.
- L-Cystine <=> Thiocysteine. L-Cystine + H2O <=> Pyruvate + Ammonia + Thiocysteine (R02408, EC 4.4.1.13). Catalysed by cysteine-S-conjugate beta-lyase: metC, LOOC260_122340; cysteine-S-conjugate beta-lyase: LOOC260_101150.
- D-Alanine <=> D-Alanyl-D-alanine. ATP + 2 D-Alanine <=> ADP + Orthophosphate + D-Alanyl-D-alanine (R01150, EC 6.3.2.4). Catalysed by D-alanine-D-alanine ligase: ddl (LOOC260_115730).
- 3-Sulfino-L-alanine <=> Sulfur dioxide. 3-Sulfino-L-alanine <=> L-Alanine + Sulfur dioxide (R00863, EC 4.1.1.12). Catalysed by aspartate 4-decarboxylase: LOOC260_121710.
- L-Cysteine + [Enzyme]-cysteine <=> [Enzyme]-S-sulfanylcysteine. [Enzyme]-cysteine + L-Cysteine <=> [Enzyme]-S-sulfanylcysteine + L-Alanine (R07460, EC 2.8.1.7). Catalysed by cysteine desulfurase: LOOC260_113660, LOOC260_115620.
- Phosphoenolpyruvate <=> Pyruvate. Nucleoside triphosphate + Pyruvate <=> NDP + Phosphoenolpyruvate (R02320, EC 2.7.1.40). Catalysed by pyruvate kinase: pyk.
- 2-Oxoglutarate <=> Succinyl-CoA. 2-Oxoglutarate + CoA + NAD+ <=> Succinyl-CoA + CO2 + NADH + H+ (R08549, EC 1.2.1.105). Catalysed by dihydrolipoyl dehydrogenase: pdhD.
- D-Glutamate <=> D-Glutamine. D-Glutamine + H2O <=> D-Glutamate + Ammonia (R01579, EC 3.5.1.2). Catalysed by phosphoribosylformylglycinamidine synthase subunit PurQ / glutaminase: LOOC260_110850.
- (S)-Malate <=> (S)-Lactate. (S)-Malate <=> (S)-Lactate + CO2 (R11074, EC 4.1.1.101). Catalysed by malolactic enzyme: LOOC260_100930.
- (S)-3-Hydroxyisobutyrate <=> (S)-Methylmalonate semialdehyde. (S)-3-Hydroxyisobutyrate + NAD+ <=> (S)-Methylmalonate semialdehyde + NADH + H+ (R05066, EC 1.1.1.31). Catalysed by 3-hydroxyisobutyrate dehydrogenase: LOOC260_119680.
- Mandelonitrile <=> Prunasin. Prunasin + H2O <=> Mandelonitrile + D-Glucose (R02558, EC 3.2.1.21). Catalysed by beta-glucosidase: LOOC260_119160.
- Prunasin <=> Amygdalin. Prunasin + D-Glucose <=> Amygdalin + H2O (R02985, EC 3.2.1.21). Catalysed by beta-glucosidase: LOOC260_119160.
- Quercetin <=> Isoquercitrin. Isoquercitrin + H2O <=> Quercetin + beta-D-Glucose (R13065, EC 3.2.1.21). Catalysed by beta-glucosidase: LOOC260_119160.
- D-Ribulose 5-phosphate <=> D-Ribulose. ATP + D-Ribulose <=> ADP + D-Ribulose 5-phosphate (R01526, EC 2.7.1.16). Catalysed by ribulokinase: LOOC260_121630.
- GTP <=> Guanosine 3'-diphosphate 5'-triphosphate. ATP + GTP <=> AMP + Guanosine 3'-diphosphate 5'-triphosphate (R00429, EC 2.7.6.5). Catalysed by GTP diphosphokinase / guanosine-3',5'-bis(diphosphate) 3'-diphosphatase: LOOC260_111800; GTP pyrophosphokinase: LOOC260_101720, LOOC260_113980.
- Guanosine 3'-diphosphate 5'-triphosphate <=> Guanosine 3',5'-bis(diphosphate). Guanosine 3'-diphosphate 5'-triphosphate + H2O <=> Guanosine 3',5'-bis(diphosphate) + Orthophosphate (R03409, EC 3.6.1.11, 3.6.1.40). Catalysed by exopolyphosphatase / guanosine-5'-triphosphate,3'-diphosphate pyrophosphatase: LOOC260_103590.
- Guanosine 3',5'-bis(diphosphate) <=> GDP. Guanosine 3',5'-bis(diphosphate) + H2O <=> GDP + Diphosphate (R00336, EC 3.1.7.2). Catalysed by GTP diphosphokinase / guanosine-3',5'-bis(diphosphate) 3'-diphosphatase: LOOC260_111800.
- GDP <=> GTP. GTP + Pyruvate <=> GDP + Phosphoenolpyruvate (R00430, EC 2.7.1.40). Catalysed by pyruvate kinase: pyk.
- Guanine <=> GMP. GMP + Diphosphate <=> Guanine + 5-Phospho-alpha-D-ribose 1-diphosphate (R01229, EC 2.4.2.22, 2.4.2.8). Catalysed by hypoxanthine phosphoribosyltransferase: LOOC260_104080; xanthine phosphoribosyltransferase: LOOC260_106150.
- Xanthine <=> Xanthosine 5'-phosphate. Xanthosine 5'-phosphate + Diphosphate <=> Xanthine + 5-Phospho-alpha-D-ribose 1-diphosphate (R02142, EC 2.4.2.22, 2.4.2.8). Catalysed by hypoxanthine phosphoribosyltransferase: LOOC260_104080; xanthine phosphoribosyltransferase: LOOC260_106150.
- Xanthosine <=> Xanthine. Xanthosine + Orthophosphate <=> Xanthine + alpha-D-Ribose 1-phosphate (R02297, EC 2.4.2.1). Catalysed by purine-nucleoside phosphorylase: deoD.
- dGTP <=> dGMP. dGTP + H2O <=> dGMP + Diphosphate (R01855, EC 3.6.1.-). Catalysed by XTP/dITP diphosphohydrolase: LOOC260_112890, LOOC260_115190.
- Deoxyguanosine <=> Guanine. Deoxyguanosine + Orthophosphate <=> Guanine + 2-Deoxy-D-ribose 1-phosphate (R01969, EC 2.4.2.1). Catalysed by purine-nucleoside phosphorylase: deoD.
- GTP <=> dGTP. GTP + Formate <=> dGTP + CO2 + H2O (R11633, EC 1.1.98.6). Catalysed by ribonucleoside-triphosphate reductase (formate): LOOC260_107250.
- Dihydrofolate <=> Folate. Dihydrofolate + NAD+ <=> Folate + NADH + H+ (R02235, EC 1.5.1.3). Catalysed by dihydrofolate reductase: LOOC260_111330.
- Folate <=> Tetrahydrofolate. Tetrahydrofolate + 2 NAD+ <=> Folate + 2 NADH + 2 H+ (R00937, EC 1.5.1.3). Catalysed by dihydrofolate reductase: LOOC260_111330.
- Folinic acid <=> 5,10-Methenyltetrahydrofolate. ATP + Folinic acid + H+ <=> ADP + Orthophosphate + 5,10-Methenyltetrahydrofolate (R02301, EC 6.3.3.2). Catalysed by 5-formyltetrahydrofolate cyclo-ligase: LOOC260_109310.
- Tetrahydrofolate <=> 10-Formyltetrahydrofolate. L-Methionyl-tRNA + 10-Formyltetrahydrofolate <=> Tetrahydrofolate + N-Formylmethionyl-tRNA (R03940, EC 2.1.2.9). Catalysed by methionyl-tRNA formyltransferase: LOOC260_110310.
- Tetrahydrofolate <=> 5,10-Methenyltetrahydrofolate. 5'-Phosphoribosylglycinamide + 5,10-Methenyltetrahydrofolate + H2O <=> 5'-Phosphoribosyl-N-formylglycinamide + Tetrahydrofolate (R04326, EC 2.1.2.2). Catalysed by phosphoribosylglycinamide formyltransferase 1: LOOC260_110890.
- Folate <=> Tetrahydrofolate. Tetrahydrofolate + 2 NADP+ <=> Folate + 2 NADPH + 2 H+ (R00940, EC 1.5.1.3). Catalysed by dihydrofolate reductase: LOOC260_111330.
- Dihydrofolate <=> Folate. Dihydrofolate + NADP+ <=> Folate + NADPH + H+ (R02236, EC 1.5.1.3). Catalysed by dihydrofolate reductase: LOOC260_111330.
- L-Methionine <=> Methanethiol. O-Acetyl-L-homoserine + Methanethiol <=> L-Methionine + Acetate (R00651, EC 2.5.1.49). Catalysed by O-acetylhomoserine (thiol)-lyase: LOOC260_114010, LOOC260_122330.
- Adenosine <=> Adenine. Adenosine + Orthophosphate <=> Adenine + alpha-D-Ribose 1-phosphate (R01561, EC 2.4.2.1). Catalysed by purine-nucleoside phosphorylase: deoD.
- AMP <=> Adenine. AMP + Diphosphate <=> Adenine + 5-Phospho-alpha-D-ribose 1-diphosphate (R00190, EC 2.4.2.7). Catalysed by adenine phosphoribosyltransferase: LOOC260_113110.
- P1,P4-Bis(5'-adenosyl)tetraphosphate <=> ATP. P1,P4-Bis(5'-adenosyl)tetraphosphate + H2O <=> ATP + AMP (R00184, EC 3.6.1.17). Catalysed by bis(5'-nucleosidyl)-tetraphosphatase: LOOC260_119360.
- dATP <=> dADP. dATP + Pyruvate <=> dADP + Phosphoenolpyruvate (R01138, EC 2.7.1.40). Catalysed by pyruvate kinase: pyk.
- dADP <=> dAMP. ATP + dAMP <=> ADP + dADP (R01547, EC 2.7.4.3). Catalysed by adenylate kinase: adk.
- Deoxyadenosine <=> Adenine. Deoxyadenosine + Orthophosphate <=> Adenine + 2-Deoxy-D-ribose 1-phosphate (R02557, EC 2.4.2.1). Catalysed by purine-nucleoside phosphorylase: deoD.
- ATP <=> dATP. ATP + Formate <=> dATP + CO2 + H2O (R11634, EC 1.1.98.6). Catalysed by ribonucleoside-triphosphate reductase (formate): LOOC260_107250.
- L-Methionine <=> L-Methionine S-oxide. L-Methionine + Thioredoxin disulfide + H2O <=> L-Methionine S-oxide + Thioredoxin (R02025, EC 1.8.4.14). Catalysed by L-methionine (R)-S-oxide reductase: LOOC260_115640.
- 1-(5'-Phosphoribosyl)-5-amino-4-imidazolecarboxamide <=> 5-Amino-4-imidazolecarboxyamide. 1-(5'-Phosphoribosyl)-5-amino-4-imidazolecarboxamide + Diphosphate <=> 5-Amino-4-imidazolecarboxyamide + 5-Phospho-alpha-D-ribose 1-diphosphate (R04378, EC 2.4.2.7). Catalysed by adenine phosphoribosyltransferase: LOOC260_113110.
- Hypoxanthine <=> Deoxyinosine. Deoxyinosine + Orthophosphate <=> Hypoxanthine + 2-Deoxy-D-ribose 1-phosphate (R02748, EC 2.4.2.1). Catalysed by purine-nucleoside phosphorylase: deoD.
- IMP <=> Hypoxanthine. IMP + Diphosphate <=> Hypoxanthine + 5-Phospho-alpha-D-ribose 1-diphosphate (R01132, EC 2.4.2.8). Catalysed by hypoxanthine phosphoribosyltransferase: LOOC260_104080.
- IMP <=> GMP. IMP + Ammonia + NADP+ <=> GMP + NADPH + H+ (R01134, EC 1.7.1.7). Catalysed by GMP reductase: guaC (LOOC260_122400).
- Dimethylallyl diphosphate <=> tRNA containing 6-isopentenyladenosine. Dimethylallyl diphosphate + tRNA adenine <=> Diphosphate + tRNA containing 6-isopentenyladenosine (R01122, EC 2.5.1.75). Catalysed by tRNA dimethylallyltransferase: LOOC260_109370.
- alpha-D-Glucose <=> D-Fructose (R00878, EC 5.3.1.5). Catalysed by xylose isomerase: xylA (LOOC260_119130).
- D-Mannose <=> D-Mannose 6-phosphate. Protein N(pi)-phospho-L-histidine + D-Mannose <=> Protein histidine + D-Mannose 6-phosphate (R02630, EC 2.7.1.191). Catalysed by mannose PTS system EIIA component: LOOC260_108690.
- alpha-D-Glucose <=> beta-D-Glucose (R01602, EC 5.1.3.3). Catalysed by aldose 1-epimerase: LOOC260_102840, galM.
- beta-D-Glucose <=> beta-D-Glucose 6-phosphate. ATP + beta-D-Glucose <=> ADP + beta-D-Glucose 6-phosphate (R01600, EC 2.7.1.2). Catalysed by glucokinase: LOOC260_100960, LOOC260_109340.
- alpha-D-Glucose <=> Dextrin. Dextrin + H2O <=> D-Glucose + Dextrin (R01791, EC 3.2.1.10). Catalysed by oligo-1,6-glucosidase: LOOC260_119250.
- Cytidine <=> Uridine. Cytidine + H2O <=> Uridine + Ammonia (R01878, EC 3.5.4.5). Catalysed by cytidine deaminase: LOOC260_118970.
- Cytidine <=> Cytosine. Cytidine + Orthophosphate <=> Cytosine + alpha-D-Ribose 1-phosphate (R02296, EC 2.4.2.2). Catalysed by pyrimidine-nucleoside phosphorylase: LOOC260_118980.
- CMP <=> Cytidine. ATP + Cytidine <=> ADP + CMP (R00513, EC 2.7.1.48). Catalysed by uridine kinase: LOOC260_109250.
- CMP <=> Cytidine. UTP + Cytidine <=> UDP + CMP (R00516). Catalysed by uridine kinase: LOOC260_109250.
- CMP <=> Cytidine. GTP + Cytidine <=> GDP + CMP (R00517, EC 2.7.1.48). Catalysed by uridine kinase: LOOC260_109250.
- CMP <=> Cytidine. dATP + Cytidine <=> dADP + CMP (R01548). Catalysed by uridine kinase: LOOC260_109250.
- CMP <=> Cytidine. dGTP + Cytidine <=> dGDP + CMP (R02091). Catalysed by uridine kinase: LOOC260_109250.
- CMP <=> Cytidine. dCTP + Cytidine <=> dCDP + CMP (R02371). Catalysed by uridine kinase: LOOC260_109250.
- CMP <=> Cytidine. dUTP + Cytidine <=> dUDP + CMP (R02372). Catalysed by uridine kinase: LOOC260_109250.
- CDP <=> CMP. ATP + CMP <=> ADP + CDP (R00512, EC 2.7.4.25). Catalysed by CMP/dCMP kinase: LOOC260_111430.
- dUDP <=> dUMP. ATP + dUMP <=> ADP + dUDP (R02098, EC 2.7.4.9). Catalysed by dTMP kinase: LOOC260_102500, tmk.
- dUMP <=> dCMP. dCMP + H2O <=> dUMP + Ammonia (R01663, EC 3.5.4.12). Catalysed by dCMP deaminase: LOOC260_113320.
- dUTP <=> UTP. UTP + Formate <=> dUTP + CO2 + H2O (R11635, EC 1.1.98.6). Catalysed by ribonucleoside-triphosphate reductase (formate): LOOC260_107250.
- CTP <=> dCTP. CTP + Formate <=> dCTP + CO2 + H2O (R11636, EC 1.1.98.6). Catalysed by ribonucleoside-triphosphate reductase (formate): LOOC260_107250.
- L-Serine <=> 5,10-Methylenetetrahydromethanopterin. L-Serine + 5,6,7,8-Tetrahydromethanopterin <=> 5,10-Methylenetetrahydromethanopterin + Glycine + H2O (R09099, EC 2.1.2.1). Catalysed by glycine hydroxymethyltransferase: glyA.
- Hydroxyproline <=> L-1-Pyrroline-3-hydroxy-5-carboxylate. Hydroxyproline + NAD+ <=> L-1-Pyrroline-3-hydroxy-5-carboxylate + NADH + H+ (R03291, EC 1.5.1.2). Catalysed by pyrroline-5-carboxylate reductase: LOOC260_104270.
- Hydroxyproline <=> L-1-Pyrroline-3-hydroxy-5-carboxylate. Hydroxyproline + NADP+ <=> L-1-Pyrroline-3-hydroxy-5-carboxylate + NADPH + H+ (R03293, EC 1.5.1.2). Catalysed by pyrroline-5-carboxylate reductase: LOOC260_104270.
- alpha-D-Ribose 1-phosphate <=> D-Ribose 5-phosphate (R01057, EC 5.4.2.2, 5.4.2.7). Catalysed by phosphoglucomutase: pgm; phosphopentomutase: deoB (LOOC260_119010).
- UMP <=> Uracil. UMP + Diphosphate <=> Uracil + 5-Phospho-alpha-D-ribose 1-diphosphate (R00966, EC 2.4.2.9). Catalysed by uracil phosphoribosyltransferase: upp (LOOC260_116050); pyrimidine operon attenuation protein / uracil phosphoribosyltransferase: LOOC260_122200.
- UMP <=> Uridine. UTP + Uridine <=> UDP + UMP (R00967). Catalysed by uridine kinase: LOOC260_109250.
- UMP <=> Uridine. GTP + Uridine <=> GDP + UMP (R00968, EC 2.7.1.48). Catalysed by uridine kinase: LOOC260_109250.
- UMP <=> Uridine. ITP + Uridine <=> IDP + UMP (R00970). Catalysed by uridine kinase: LOOC260_109250.
- UMP <=> Uridine. dGTP + Uridine <=> dGDP + UMP (R01880). Catalysed by uridine kinase: LOOC260_109250.
- UMP <=> Uridine. dTTP + Uridine <=> dTDP + UMP (R02097). Catalysed by uridine kinase: LOOC260_109250.
- UMP <=> Uridine. dCTP + Uridine <=> dCDP + UMP (R02327). Catalysed by uridine kinase: LOOC260_109250.
- UMP <=> Uridine. dUTP + Uridine <=> dUDP + UMP (R02332). Catalysed by uridine kinase: LOOC260_109250.
- Thiamin diphosphate <=> Thiamin monophosphate. Thiamin diphosphate + H2O <=> Thiamin monophosphate + Orthophosphate (R00615, EC 3.6.1.-). Catalysed by ribosome biogenesis GTPase / thiamine phosphate phosphatase: LOOC260_110350.
- Thiamin diphosphate <=> Thiamin triphosphate. Thiamin diphosphate + ADP <=> Thiamin triphosphate + AMP (R11319, EC 2.7.4.3). Catalysed by adenylate kinase: adk.
- Inositol 1-phosphate <=> myo-Inositol. Inositol 1-phosphate + H2O <=> myo-Inositol + Orthophosphate (R01185, EC 3.1.3.25). Catalysed by myo-inositol-1(or 4)-monophosphatase: LOOC260_113420.
- D-Tagaturonate <=> D-Fructuronate (R11624, EC 5.1.2.7). Catalysed by tagaturonate epimerase: LOOC260_101780.
- Menaquinone <=> Menaquinol. Menaquinone + H+ + NADH <=> Menaquinol + NAD+ (R02964, EC 1.6.5.2). Catalysed by NAD(P)H dehydrogenase (quinone): LOOC260_117720.
- 2-Polyprenyl-6-methoxy-1,4-benzoquinone <=> 2-Polyprenyl-3-methyl-6-methoxy-1,4-benzoquinone. 2-Polyprenyl-6-methoxy-1,4-benzoquinone + S-Adenosyl-L-methionine <=> 2-Polyprenyl-3-methyl-6-methoxy-1,4-benzoquinone + S-Adenosyl-L-homocysteine (R08774). Catalysed by demethylmenaquinone methyltransferase / 2-methoxy-6-polyprenyl-1,4-benzoquinol methylase: ubiE.
- Links Ubiquinol and Ubiquinone. 2 Ubiquinol + Oxygen + 4 H+ <=> 2 Ubiquinone + 2 H2O + 4 H+ (R11325, EC 7.1.1.7). Catalysed by cytochrome bd ubiquinol oxidase subunit I: cydA (LOOC260_106080); cytochrome bd ubiquinol oxidase subunit II: cydB (LOOC260_106090).
- meso-2,6-Diaminoheptanedioate <=> UDP-N-acetylmuramoyl-L-alanyl-gamma-D-glutamyl-meso-2,6-diaminopimelate. ATP + UDP-N-acetylmuramoyl-L-alanyl-D-glutamate + meso-2,6-Diaminoheptanedioate <=> ADP + Orthophosphate + UDP-N-acetylmuramoyl-L-alanyl-gamma-D-glutamyl-meso-2,6-diaminopimelate (R02788, EC 6.3.2.13). Catalysed by UDP-N-acetylmuramoyl-L-alanyl-D-glutamate--2,6-diaminopimelate ligase: murE (LOOC260_122610).
- UDP-N-acetylmuramoyl-L-alanyl-gamma-D-glutamyl-meso-2,6-diaminopimelate <=> UDP-N-acetylmuramoyl-L-alanyl-D-glutamyl-6-carboxy-L-lysyl-D-alanyl-D-alanine. ATP + UDP-N-acetylmuramoyl-L-alanyl-gamma-D-glutamyl-meso-2,6-diaminopimelate + D-Alanyl-D-alanine <=> ADP + Orthophosphate + UDP-N-acetylmuramoyl-L-alanyl-D-glutamyl-6-carboxy-L-lysyl-D-alanyl-D-alanine (R04617, EC 6.3.2.10). Catalysed by UDP-N-acetylmuramoyl-tripeptide--D-alanyl-D-alanine ligase: LOOC260_103940.
- UDP-N-acetylmuramoyl-L-alanyl-D-glutamyl-6-carboxy-L-lysyl-D-alanyl-D-alanine <=> Undecaprenyl-diphospho-N-acetylmuramoyl-L-alanyl-D-glutamyl-meso-2,6-diaminopimeloyl-D-alanyl-D-alanine. UDP-N-acetylmuramoyl-L-alanyl-D-glutamyl-6-carboxy-L-lysyl-D-alanyl-D-alanine + di-trans,poly-cis-Undecaprenyl phosphate <=> UMP + Undecaprenyl-diphospho-N-acetylmuramoyl-L-alanyl-D-glutamyl-meso-2,6-diaminopimeloyl-D-alanyl-D-alanine (R05630, EC 2.7.8.13). Catalysed by phospho-N-acetylmuramoyl-pentapeptide-transferase: mraY (LOOC260_113820).
- Undecaprenyl-diphospho-N-acetylmuramoyl-L-alanyl-D-glutamyl-meso-2,6-diaminopimeloyl-D-alanyl-D-alanine <=> Undecaprenyl-diphospho-N-acetylmuramoyl-(N-acetylglucosamine)-L-alanyl-D-glutamyl-meso-2,6-diaminopimeloyl-D-alanyl-D-alanine. Undecaprenyl-diphospho-N-acetylmuramoyl-L-alanyl-D-glutamyl-meso-2,6-diaminopimeloyl-D-alanyl-D-alanine + UDP-N-acetyl-alpha-D-glucosamine <=> Undecaprenyl-diphospho-N-acetylmuramoyl-(N-acetylglucosamine)-L-alanyl-D-glutamyl-meso-2,6-diaminopimeloyl-D-alanyl-D-alanine + UDP (R05032, EC 2.4.1.227). Catalysed by UDP-N-acetylglucosamine--N-acetylmuramyl-(pentapeptide) pyrophosphoryl-undecaprenol N-acetylglucosamine transferase: murG (LOOC260_113800).
- Sucrose <=> D-Glucose + D-Fructose. Sucrose + H2O <=> D-Fructose + D-Glucose (R00801, EC 3.2.1.10, 3.2.1.20). Catalysed by oligo-1,6-glucosidase: LOOC260_119250; alpha-glucosidase: LOOC260_102670, LOOC260_120940.
- alpha,alpha-Trehalose <=> D-Glucose. alpha,alpha-Trehalose + Orthophosphate <=> D-Glucose + beta-D-Glucose 1-phosphate (R02727, EC 2.4.1.64). Catalysed by alpha,alpha-trehalose phosphorylase: LOOC260_103160.
- Cellobiose <=> D-Glucose. Cellobiose + H2O <=> 2 D-Glucose (R00306, EC 3.2.1.21). Catalysed by beta-glucosidase: LOOC260_119160.
- Cellodextrin <=> Cellobiose. Cellodextrin + (n-2) H2O <=> (n-2) D-Glucose + Cellobiose (R02887, EC 3.2.1.21). Catalysed by beta-glucosidase: LOOC260_119160.
- beta-D-Glucoside <=> D-Glucose. beta-D-Glucoside + H2O <=> D-Glucose + ROH (R03527, EC 3.2.1.21). Catalysed by beta-glucosidase: LOOC260_119160.
- L-Arabinose <=> L-Ribulose (R01761, EC 5.3.1.4). Catalysed by L-arabinose isomerase: araA (LOOC260_120430).
- Nicotinate D-ribonucleotide <=> Nicotinate. Nicotinate D-ribonucleotide + Diphosphate + ADP + Orthophosphate <=> Nicotinate + 5-Phospho-alpha-D-ribose 1-diphosphate + ATP + H2O + H+ (R01724, EC 6.3.4.21). Catalysed by nicotinate phosphoribosyltransferase: LOOC260_104300.
- Nicotinate D-ribonucleotide <=> Deamino-NAD+. Deamino-NAD+ + H2O <=> AMP + Nicotinate D-ribonucleotide (R03004, EC 3.6.1.22). Catalysed by NAD+ diphosphatase: LOOC260_118230.
- Nicotinate D-ribonucleoside <=> Nicotinate. Nicotinate D-ribonucleoside + Orthophosphate <=> Nicotinate + alpha-D-Ribose 1-phosphate + H+ (R02295, EC 2.4.2.1). Catalysed by purine-nucleoside phosphorylase: deoD.
- NAD+ <=> NADP+. ATP + NAD+ <=> ADP + NADP+ (R00104, EC 2.7.1.23). Catalysed by NAD+ kinase: LOOC260_113970.
